Leukotriene metabolism in Homo sapiens (part 3 of 4)
Subsystem of ecModel (SysBioChalmers/EnzymeConstrained_humanModels), a genome-scale metabolic model of Homo sapiens. It holds 883 reactions and 111 genes.

- 9.4162e-06 prot_Q9Y234 [extracellular] + pmet_HMR_1088 [cytosol] -> acetyl-CoA [cytosol] + leukotriene E4 [cytosol]. (No22), encoded by LIPT1.
- pmet_HMR_1088 [cytosol] + 0.00038389 prot_Q8NF37 [extracellular] -> acetyl-CoA [cytosol] + leukotriene E4 [cytosol]. (No23), encoded by LPCAT1.
- pmet_HMR_1088 [cytosol] + 9.4162e-06 prot_Q9NXF8 [extracellular] -> acetyl-CoA [cytosol] + leukotriene E4 [cytosol]. (No24), encoded by ZDHHC7.
- pmet_HMR_1088 [cytosol] + 9.4162e-06 prot_Q9C0B5 [extracellular] -> acetyl-CoA [cytosol] + leukotriene E4 [cytosol]. (No25), encoded by ZDHHC5.
- pmet_HMR_1088 [cytosol] + 9.4162e-06 prot_Q8WTX9 [extracellular] -> acetyl-CoA [cytosol] + leukotriene E4 [cytosol]. (No26), encoded by ZDHHC1.
- pmet_HMR_1088 [cytosol] + 9.4162e-06 prot_Q96GR4 [extracellular] -> acetyl-CoA [cytosol] + leukotriene E4 [cytosol]. (No27), encoded by ZDHHC12.
- pmet_HMR_1088 [cytosol] + 9.4162e-06 prot_Q9NYG2 [extracellular] -> acetyl-CoA [cytosol] + leukotriene E4 [cytosol]. (No28), encoded by ZDHHC3.
- pmet_HMR_1088 [cytosol] + 9.4162e-06 prot_Q969W1 [extracellular] -> acetyl-CoA [cytosol] + leukotriene E4 [cytosol]. (No29), encoded by ZDHHC16.
- pmet_HMR_1088 [cytosol] + 9.4162e-06 prot_Q56NI9 [extracellular] -> acetyl-CoA [cytosol] + leukotriene E4 [cytosol]. (No30), encoded by ESCO2.
- pmet_HMR_1088 [cytosol] + 9.4162e-06 prot_Q6UWP7 [extracellular] -> acetyl-CoA [cytosol] + leukotriene E4 [cytosol]. (No31), encoded by LCLAT1.
- pmet_HMR_1088 [cytosol] + 0.0015432 prot_P61599 [extracellular] -> acetyl-CoA [cytosol] + leukotriene E4 [cytosol]. (No32), encoded by NAA20.
- pmet_HMR_1088 [cytosol] + 9.4162e-06 prot_Q6UX98 [extracellular] -> acetyl-CoA [cytosol] + leukotriene E4 [cytosol]. (No33), encoded by ZDHHC24.
- pmet_HMR_1088 [cytosol] + 9.4162e-06 prot_Q8IZN3 [extracellular] -> acetyl-CoA [cytosol] + leukotriene E4 [cytosol]. (No34), encoded by ZDHHC14.
- pmet_HMR_1088 [cytosol] + 9.4162e-06 prot_Q8IVQ6 [extracellular] -> acetyl-CoA [cytosol] + leukotriene E4 [cytosol]. (No35), encoded by ZDHHC21.
- pmet_HMR_1088 [cytosol] + 0.00038389 prot_Q643R3 [extracellular] -> acetyl-CoA [cytosol] + leukotriene E4 [cytosol]. (No36), encoded by LPCAT4.
- pmet_HMR_1088 [cytosol] + 9.4162e-06 prot_Q8IUH4 [extracellular] -> acetyl-CoA [cytosol] + leukotriene E4 [cytosol]. (No37), encoded by ZDHHC13.
- pmet_HMR_1088 [cytosol] + 9.4162e-06 prot_Q5W0Z9 [extracellular] -> acetyl-CoA [cytosol] + leukotriene E4 [cytosol]. (No38), encoded by ZDHHC20.
- pmet_HMR_1088 [cytosol] + 9.4162e-06 prot_Q8IYP9 [extracellular] -> acetyl-CoA [cytosol] + leukotriene E4 [cytosol]. (No39), encoded by ZDHHC23.
- pmet_HMR_1088 [cytosol] + 9.4162e-06 prot_Q8IUH5 [extracellular] -> acetyl-CoA [cytosol] + leukotriene E4 [cytosol]. (No40), encoded by ZDHHC17.
- pmet_HMR_1088 [cytosol] + 9.4162e-06 prot_Q9Y397 [extracellular] -> acetyl-CoA [cytosol] + leukotriene E4 [cytosol]. (No41), encoded by ZDHHC9.
- pmet_HMR_1088 [cytosol] + 9.4162e-06 prot_Q9H8X9 [extracellular] -> acetyl-CoA [cytosol] + leukotriene E4 [cytosol]. (No42), encoded by ZDHHC11.
- pmet_HMR_1088 [cytosol] + 9.4162e-06 prot_Q9NUE0 [extracellular] -> acetyl-CoA [cytosol] + leukotriene E4 [cytosol]. (No43), encoded by ZDHHC18.
- pmet_HMR_1088 [cytosol] + 9.4162e-06 prot_Q93015 [extracellular] -> acetyl-CoA [cytosol] + leukotriene E4 [cytosol]. (No44), encoded by NAA80.
- CoA + H+ + N-acetyl-LTE4 -> pmet_HMR_1091 in the nucleus. (arm), encoded by ZDHHC6 or LPCAT2 or NAT14 or SH3GLB1 or ZDHHC8 or NAA10 or PORCN or PLA2G15 or ZDHHC2 or YKT6 or NAT9 or NAA40 or LPCAT3 or NAA50 or NAA60 or LPGAT1 or MBOAT7 or NAT10 or ZDHHC4 or ESCO1 or MBOAT2 or LIPT1 or LPCAT1 or ZDHHC7 or ZDHHC5 or ZDHHC1 or ZDHHC12 or ZDHHC3 or ZDHHC16 or ESCO2 or LCLAT1 or NAA20 or ZDHHC24 or ZDHHC14 or ZDHHC21 or LPCAT4 or ZDHHC13 or ZDHHC20 or ZDHHC23 or ZDHHC17 or ZDHHC9 or ZDHHC11 or ZDHHC18 or NAA80.
- 9.4162e-06 prot_Q9H6R6 [extracellular] + pmet_HMR_1091 [nucleus] -> acetyl-CoA [nucleus] + leukotriene E4 [nucleus]. (No1), encoded by ZDHHC6.
- acetyl-CoA + leukotriene E4 -> pmet_HMR_1091_REV in the nucleus. (reversible) (arm), encoded by ZDHHC6 or LPCAT2 or NAT14 or SH3GLB1 or ZDHHC8 or NAA10 or PORCN or PLA2G15 or ZDHHC2 or YKT6 or NAT9 or NAA40 or LPCAT3 or NAA50 or NAA60 or LPGAT1 or MBOAT7 or NAT10 or ZDHHC4 or ESCO1 or MBOAT2 or LIPT1 or LPCAT1 or ZDHHC7 or ZDHHC5 or ZDHHC1 or ZDHHC12 or ZDHHC3 or ZDHHC16 or ESCO2 or LCLAT1 or NAA20 or ZDHHC24 or ZDHHC14 or ZDHHC21 or LPCAT4 or ZDHHC13 or ZDHHC20 or ZDHHC23 or ZDHHC17 or ZDHHC9 or ZDHHC11 or ZDHHC18 or NAA80.
- 7.215e-06 prot_Q9H6R6 [extracellular] + pmet_HMR_1091_REV [nucleus] -> CoA [nucleus] + H+ [nucleus] + N-acetyl-LTE4 [nucleus]. (reversible) (No1), encoded by ZDHHC6.
- 0.00038389 prot_Q7L5N7 [extracellular] + pmet_HMR_1091_REV [nucleus] -> CoA [nucleus] + H+ [nucleus] + N-acetyl-LTE4 [nucleus]. (reversible) (No2), encoded by LPCAT2.
- 7.215e-06 prot_Q8WUY8 [extracellular] + pmet_HMR_1091_REV [nucleus] -> CoA [nucleus] + H+ [nucleus] + N-acetyl-LTE4 [nucleus]. (reversible) (No3), encoded by NAT14.
- 7.215e-06 prot_Q9Y371 [extracellular] + pmet_HMR_1091_REV [nucleus] -> CoA [nucleus] + H+ [nucleus] + N-acetyl-LTE4 [nucleus]. (reversible) (No4), encoded by SH3GLB1.
- 7.215e-06 prot_Q9ULC8 [extracellular] + pmet_HMR_1091_REV [nucleus] -> CoA [nucleus] + H+ [nucleus] + N-acetyl-LTE4 [nucleus]. (reversible) (No5), encoded by ZDHHC8.
- 9.2593e-05 prot_P41227 [extracellular] + pmet_HMR_1091_REV [nucleus] -> CoA [nucleus] + H+ [nucleus] + N-acetyl-LTE4 [nucleus]. (reversible) (No6), encoded by NAA10.
- 7.215e-06 prot_Q9H237 [extracellular] + pmet_HMR_1091_REV [nucleus] -> CoA [nucleus] + H+ [nucleus] + N-acetyl-LTE4 [nucleus]. (reversible) (No7), encoded by PORCN.
- 7.215e-06 prot_Q8NCC3 [extracellular] + pmet_HMR_1091_REV [nucleus] -> CoA [nucleus] + H+ [nucleus] + N-acetyl-LTE4 [nucleus]. (reversible) (No8), encoded by PLA2G15.
- 7.215e-06 prot_Q9UIJ5 [extracellular] + pmet_HMR_1091_REV [nucleus] -> CoA [nucleus] + H+ [nucleus] + N-acetyl-LTE4 [nucleus]. (reversible) (No9), encoded by ZDHHC2.
- 7.215e-06 prot_O15498 [extracellular] + pmet_HMR_1091_REV [nucleus] -> CoA [nucleus] + H+ [nucleus] + N-acetyl-LTE4 [nucleus]. (reversible) (No10), encoded by YKT6.
- 7.215e-06 prot_Q9BTE0 [extracellular] + pmet_HMR_1091_REV [nucleus] -> CoA [nucleus] + H+ [nucleus] + N-acetyl-LTE4 [nucleus]. (reversible) (No11), encoded by NAT9.
- 7.215e-06 prot_Q86UY6 [extracellular] + pmet_HMR_1091_REV [nucleus] -> CoA [nucleus] + H+ [nucleus] + N-acetyl-LTE4 [nucleus]. (reversible) (No12), encoded by NAA40.
- 0.00038389 prot_Q6P1A2 [extracellular] + pmet_HMR_1091_REV [nucleus] -> CoA [nucleus] + H+ [nucleus] + N-acetyl-LTE4 [nucleus]. (reversible) (No13), encoded by LPCAT3.
- 0.0015432 prot_Q9GZZ1 [extracellular] + pmet_HMR_1091_REV [nucleus] -> CoA [nucleus] + H+ [nucleus] + N-acetyl-LTE4 [nucleus]. (reversible) (No14), encoded by NAA50.
- 7.215e-06 prot_Q9H7X0 [extracellular] + pmet_HMR_1091_REV [nucleus] -> CoA [nucleus] + H+ [nucleus] + N-acetyl-LTE4 [nucleus]. (reversible) (No15), encoded by NAA60.
- 7.215e-06 prot_Q92604 [extracellular] + pmet_HMR_1091_REV [nucleus] -> CoA [nucleus] + H+ [nucleus] + N-acetyl-LTE4 [nucleus]. (reversible) (No16), encoded by LPGAT1.
- 7.215e-06 prot_Q96N66 [extracellular] + pmet_HMR_1091_REV [nucleus] -> CoA [nucleus] + H+ [nucleus] + N-acetyl-LTE4 [nucleus]. (reversible) (No17), encoded by MBOAT7.
- 7.215e-06 prot_Q9H0A0 [extracellular] + pmet_HMR_1091_REV [nucleus] -> CoA [nucleus] + H+ [nucleus] + N-acetyl-LTE4 [nucleus]. (reversible) (No18), encoded by NAT10.
- 7.215e-06 prot_Q9NPG8 [extracellular] + pmet_HMR_1091_REV [nucleus] -> CoA [nucleus] + H+ [nucleus] + N-acetyl-LTE4 [nucleus]. (reversible) (No19), encoded by ZDHHC4.
- 7.215e-06 prot_Q5FWF5 [extracellular] + pmet_HMR_1091_REV [nucleus] -> CoA [nucleus] + H+ [nucleus] + N-acetyl-LTE4 [nucleus]. (reversible) (No20), encoded by ESCO1.
- 7.215e-06 prot_Q6ZWT7 [extracellular] + pmet_HMR_1091_REV [nucleus] -> CoA [nucleus] + H+ [nucleus] + N-acetyl-LTE4 [nucleus]. (reversible) (No21), encoded by MBOAT2.
- 7.215e-06 prot_Q9Y234 [extracellular] + pmet_HMR_1091_REV [nucleus] -> CoA [nucleus] + H+ [nucleus] + N-acetyl-LTE4 [nucleus]. (reversible) (No22), encoded by LIPT1.
- 0.00038389 prot_Q8NF37 [extracellular] + pmet_HMR_1091_REV [nucleus] -> CoA [nucleus] + H+ [nucleus] + N-acetyl-LTE4 [nucleus]. (reversible) (No23), encoded by LPCAT1.
- 7.215e-06 prot_Q9NXF8 [extracellular] + pmet_HMR_1091_REV [nucleus] -> CoA [nucleus] + H+ [nucleus] + N-acetyl-LTE4 [nucleus]. (reversible) (No24), encoded by ZDHHC7.
- 7.215e-06 prot_Q9C0B5 [extracellular] + pmet_HMR_1091_REV [nucleus] -> CoA [nucleus] + H+ [nucleus] + N-acetyl-LTE4 [nucleus]. (reversible) (No25), encoded by ZDHHC5.
- 7.215e-06 prot_Q8WTX9 [extracellular] + pmet_HMR_1091_REV [nucleus] -> CoA [nucleus] + H+ [nucleus] + N-acetyl-LTE4 [nucleus]. (reversible) (No26), encoded by ZDHHC1.
- 7.215e-06 prot_Q96GR4 [extracellular] + pmet_HMR_1091_REV [nucleus] -> CoA [nucleus] + H+ [nucleus] + N-acetyl-LTE4 [nucleus]. (reversible) (No27), encoded by ZDHHC12.
- 7.215e-06 prot_Q9NYG2 [extracellular] + pmet_HMR_1091_REV [nucleus] -> CoA [nucleus] + H+ [nucleus] + N-acetyl-LTE4 [nucleus]. (reversible) (No28), encoded by ZDHHC3.
- 7.215e-06 prot_Q969W1 [extracellular] + pmet_HMR_1091_REV [nucleus] -> CoA [nucleus] + H+ [nucleus] + N-acetyl-LTE4 [nucleus]. (reversible) (No29), encoded by ZDHHC16.
- 7.215e-06 prot_Q56NI9 [extracellular] + pmet_HMR_1091_REV [nucleus] -> CoA [nucleus] + H+ [nucleus] + N-acetyl-LTE4 [nucleus]. (reversible) (No30), encoded by ESCO2.
- 7.215e-06 prot_Q6UWP7 [extracellular] + pmet_HMR_1091_REV [nucleus] -> CoA [nucleus] + H+ [nucleus] + N-acetyl-LTE4 [nucleus]. (reversible) (No31), encoded by LCLAT1.
- 0.0015432 prot_P61599 [extracellular] + pmet_HMR_1091_REV [nucleus] -> CoA [nucleus] + H+ [nucleus] + N-acetyl-LTE4 [nucleus]. (reversible) (No32), encoded by NAA20.
- 7.215e-06 prot_Q6UX98 [extracellular] + pmet_HMR_1091_REV [nucleus] -> CoA [nucleus] + H+ [nucleus] + N-acetyl-LTE4 [nucleus]. (reversible) (No33), encoded by ZDHHC24.
- 7.215e-06 prot_Q8IZN3 [extracellular] + pmet_HMR_1091_REV [nucleus] -> CoA [nucleus] + H+ [nucleus] + N-acetyl-LTE4 [nucleus]. (reversible) (No34), encoded by ZDHHC14.
- 7.215e-06 prot_Q8IVQ6 [extracellular] + pmet_HMR_1091_REV [nucleus] -> CoA [nucleus] + H+ [nucleus] + N-acetyl-LTE4 [nucleus]. (reversible) (No35), encoded by ZDHHC21.
- 0.00038389 prot_Q643R3 [extracellular] + pmet_HMR_1091_REV [nucleus] -> CoA [nucleus] + H+ [nucleus] + N-acetyl-LTE4 [nucleus]. (reversible) (No36), encoded by LPCAT4.
- 7.215e-06 prot_Q8IUH4 [extracellular] + pmet_HMR_1091_REV [nucleus] -> CoA [nucleus] + H+ [nucleus] + N-acetyl-LTE4 [nucleus]. (reversible) (No37), encoded by ZDHHC13.
- 7.215e-06 prot_Q5W0Z9 [extracellular] + pmet_HMR_1091_REV [nucleus] -> CoA [nucleus] + H+ [nucleus] + N-acetyl-LTE4 [nucleus]. (reversible) (No38), encoded by ZDHHC20.
- 7.215e-06 prot_Q8IYP9 [extracellular] + pmet_HMR_1091_REV [nucleus] -> CoA [nucleus] + H+ [nucleus] + N-acetyl-LTE4 [nucleus]. (reversible) (No39), encoded by ZDHHC23.
- 7.215e-06 prot_Q8IUH5 [extracellular] + pmet_HMR_1091_REV [nucleus] -> CoA [nucleus] + H+ [nucleus] + N-acetyl-LTE4 [nucleus]. (reversible) (No40), encoded by ZDHHC17.
- 7.215e-06 prot_Q9Y397 [extracellular] + pmet_HMR_1091_REV [nucleus] -> CoA [nucleus] + H+ [nucleus] + N-acetyl-LTE4 [nucleus]. (reversible) (No41), encoded by ZDHHC9.
- 7.215e-06 prot_Q9H8X9 [extracellular] + pmet_HMR_1091_REV [nucleus] -> CoA [nucleus] + H+ [nucleus] + N-acetyl-LTE4 [nucleus]. (reversible) (No42), encoded by ZDHHC11.
- 7.215e-06 prot_Q9NUE0 [extracellular] + pmet_HMR_1091_REV [nucleus] -> CoA [nucleus] + H+ [nucleus] + N-acetyl-LTE4 [nucleus]. (reversible) (No43), encoded by ZDHHC18.
- 7.215e-06 prot_Q93015 [extracellular] + pmet_HMR_1091_REV [nucleus] -> CoA [nucleus] + H+ [nucleus] + N-acetyl-LTE4 [nucleus]. (reversible) (No44), encoded by NAA80.
- 0.00038389 prot_Q7L5N7 [extracellular] + pmet_HMR_1091 [nucleus] -> acetyl-CoA [nucleus] + leukotriene E4 [nucleus]. (No2), encoded by LPCAT2.
- 9.4162e-06 prot_Q8WUY8 [extracellular] + pmet_HMR_1091 [nucleus] -> acetyl-CoA [nucleus] + leukotriene E4 [nucleus]. (No3), encoded by NAT14.
- 6.4901e-05 prot_Q9Y371 [extracellular] + pmet_HMR_1091 [nucleus] -> acetyl-CoA [nucleus] + leukotriene E4 [nucleus]. (No4), encoded by SH3GLB1.
- 9.4162e-06 prot_Q9ULC8 [extracellular] + pmet_HMR_1091 [nucleus] -> acetyl-CoA [nucleus] + leukotriene E4 [nucleus]. (No5), encoded by ZDHHC8.
- 9.2593e-05 prot_P41227 [extracellular] + pmet_HMR_1091 [nucleus] -> acetyl-CoA [nucleus] + leukotriene E4 [nucleus]. (No6), encoded by NAA10.
- 9.4162e-06 prot_Q9H237 [extracellular] + pmet_HMR_1091 [nucleus] -> acetyl-CoA [nucleus] + leukotriene E4 [nucleus]. (No7), encoded by PORCN.
- 9.4162e-06 prot_Q8NCC3 [extracellular] + pmet_HMR_1091 [nucleus] -> acetyl-CoA [nucleus] + leukotriene E4 [nucleus]. (No8), encoded by PLA2G15.
- 9.4162e-06 prot_Q9UIJ5 [extracellular] + pmet_HMR_1091 [nucleus] -> acetyl-CoA [nucleus] + leukotriene E4 [nucleus]. (No9), encoded by ZDHHC2.
- 9.4162e-06 prot_O15498 [extracellular] + pmet_HMR_1091 [nucleus] -> acetyl-CoA [nucleus] + leukotriene E4 [nucleus]. (No10), encoded by YKT6.
- 9.4162e-06 prot_Q9BTE0 [extracellular] + pmet_HMR_1091 [nucleus] -> acetyl-CoA [nucleus] + leukotriene E4 [nucleus]. (No11), encoded by NAT9.
- 9.4162e-06 prot_Q86UY6 [extracellular] + pmet_HMR_1091 [nucleus] -> acetyl-CoA [nucleus] + leukotriene E4 [nucleus]. (No12), encoded by NAA40.
- 0.00038389 prot_Q6P1A2 [extracellular] + pmet_HMR_1091 [nucleus] -> acetyl-CoA [nucleus] + leukotriene E4 [nucleus]. (No13), encoded by LPCAT3.
- 0.0015432 prot_Q9GZZ1 [extracellular] + pmet_HMR_1091 [nucleus] -> acetyl-CoA [nucleus] + leukotriene E4 [nucleus]. (No14), encoded by NAA50.
- 6.4901e-05 prot_Q9H7X0 [extracellular] + pmet_HMR_1091 [nucleus] -> acetyl-CoA [nucleus] + leukotriene E4 [nucleus]. (No15), encoded by NAA60.
- 9.4162e-06 prot_Q92604 [extracellular] + pmet_HMR_1091 [nucleus] -> acetyl-CoA [nucleus] + leukotriene E4 [nucleus]. (No16), encoded by LPGAT1.
- 9.4162e-06 prot_Q96N66 [extracellular] + pmet_HMR_1091 [nucleus] -> acetyl-CoA [nucleus] + leukotriene E4 [nucleus]. (No17), encoded by MBOAT7.
- 9.4162e-06 prot_Q9H0A0 [extracellular] + pmet_HMR_1091 [nucleus] -> acetyl-CoA [nucleus] + leukotriene E4 [nucleus]. (No18), encoded by NAT10.
- 9.4162e-06 prot_Q9NPG8 [extracellular] + pmet_HMR_1091 [nucleus] -> acetyl-CoA [nucleus] + leukotriene E4 [nucleus]. (No19), encoded by ZDHHC4.
- 9.4162e-06 prot_Q5FWF5 [extracellular] + pmet_HMR_1091 [nucleus] -> acetyl-CoA [nucleus] + leukotriene E4 [nucleus]. (No20), encoded by ESCO1.
- 9.4162e-06 prot_Q6ZWT7 [extracellular] + pmet_HMR_1091 [nucleus] -> acetyl-CoA [nucleus] + leukotriene E4 [nucleus]. (No21), encoded by MBOAT2.
- 9.4162e-06 prot_Q9Y234 [extracellular] + pmet_HMR_1091 [nucleus] -> acetyl-CoA [nucleus] + leukotriene E4 [nucleus]. (No22), encoded by LIPT1.
- 0.00038389 prot_Q8NF37 [extracellular] + pmet_HMR_1091 [nucleus] -> acetyl-CoA [nucleus] + leukotriene E4 [nucleus]. (No23), encoded by LPCAT1.
- 9.4162e-06 prot_Q9NXF8 [extracellular] + pmet_HMR_1091 [nucleus] -> acetyl-CoA [nucleus] + leukotriene E4 [nucleus]. (No24), encoded by ZDHHC7.
- 9.4162e-06 prot_Q9C0B5 [extracellular] + pmet_HMR_1091 [nucleus] -> acetyl-CoA [nucleus] + leukotriene E4 [nucleus]. (No25), encoded by ZDHHC5.
- 9.4162e-06 prot_Q8WTX9 [extracellular] + pmet_HMR_1091 [nucleus] -> acetyl-CoA [nucleus] + leukotriene E4 [nucleus]. (No26), encoded by ZDHHC1.
- 9.4162e-06 prot_Q96GR4 [extracellular] + pmet_HMR_1091 [nucleus] -> acetyl-CoA [nucleus] + leukotriene E4 [nucleus]. (No27), encoded by ZDHHC12.
- 9.4162e-06 prot_Q9NYG2 [extracellular] + pmet_HMR_1091 [nucleus] -> acetyl-CoA [nucleus] + leukotriene E4 [nucleus]. (No28), encoded by ZDHHC3.
- 9.4162e-06 prot_Q969W1 [extracellular] + pmet_HMR_1091 [nucleus] -> acetyl-CoA [nucleus] + leukotriene E4 [nucleus]. (No29), encoded by ZDHHC16.
- 9.4162e-06 prot_Q56NI9 [extracellular] + pmet_HMR_1091 [nucleus] -> acetyl-CoA [nucleus] + leukotriene E4 [nucleus]. (No30), encoded by ESCO2.
- 9.4162e-06 prot_Q6UWP7 [extracellular] + pmet_HMR_1091 [nucleus] -> acetyl-CoA [nucleus] + leukotriene E4 [nucleus]. (No31), encoded by LCLAT1.
- 0.0015432 prot_P61599 [extracellular] + pmet_HMR_1091 [nucleus] -> acetyl-CoA [nucleus] + leukotriene E4 [nucleus]. (No32), encoded by NAA20.
- 9.4162e-06 prot_Q6UX98 [extracellular] + pmet_HMR_1091 [nucleus] -> acetyl-CoA [nucleus] + leukotriene E4 [nucleus]. (No33), encoded by ZDHHC24.
- 9.4162e-06 prot_Q8IZN3 [extracellular] + pmet_HMR_1091 [nucleus] -> acetyl-CoA [nucleus] + leukotriene E4 [nucleus]. (No34), encoded by ZDHHC14.
- 9.4162e-06 prot_Q8IVQ6 [extracellular] + pmet_HMR_1091 [nucleus] -> acetyl-CoA [nucleus] + leukotriene E4 [nucleus]. (No35), encoded by ZDHHC21.
- 0.00038389 prot_Q643R3 [extracellular] + pmet_HMR_1091 [nucleus] -> acetyl-CoA [nucleus] + leukotriene E4 [nucleus]. (No36), encoded by LPCAT4.
- 9.4162e-06 prot_Q8IUH4 [extracellular] + pmet_HMR_1091 [nucleus] -> acetyl-CoA [nucleus] + leukotriene E4 [nucleus]. (No37), encoded by ZDHHC13.
- 9.4162e-06 prot_Q5W0Z9 [extracellular] + pmet_HMR_1091 [nucleus] -> acetyl-CoA [nucleus] + leukotriene E4 [nucleus]. (No38), encoded by ZDHHC20.
- 9.4162e-06 prot_Q8IYP9 [extracellular] + pmet_HMR_1091 [nucleus] -> acetyl-CoA [nucleus] + leukotriene E4 [nucleus]. (No39), encoded by ZDHHC23.
- 9.4162e-06 prot_Q8IUH5 [extracellular] + pmet_HMR_1091 [nucleus] -> acetyl-CoA [nucleus] + leukotriene E4 [nucleus]. (No40), encoded by ZDHHC17.
- 9.4162e-06 prot_Q9Y397 [extracellular] + pmet_HMR_1091 [nucleus] -> acetyl-CoA [nucleus] + leukotriene E4 [nucleus]. (No41), encoded by ZDHHC9.
- 9.4162e-06 prot_Q9H8X9 [extracellular] + pmet_HMR_1091 [nucleus] -> acetyl-CoA [nucleus] + leukotriene E4 [nucleus]. (No42), encoded by ZDHHC11.
- 9.4162e-06 prot_Q9NUE0 [extracellular] + pmet_HMR_1091 [nucleus] -> acetyl-CoA [nucleus] + leukotriene E4 [nucleus]. (No43), encoded by ZDHHC18.
- 9.4162e-06 prot_Q93015 [extracellular] + pmet_HMR_1091 [nucleus] -> acetyl-CoA [nucleus] + leukotriene E4 [nucleus]. (No44), encoded by NAA80.
- 13,14-dihydro-15-oxo-lipoxin A4 + NADP+ -> pmet_HMR_1098 in the cytosol. (arm), encoded by HSD17B14 or HSD3B7 or DHRS2 or HTATIP2 or RDH10 or CBR4 or CTBP1 or RDH13 or BDH2 or HSD11B1L or WWOX or ADH5 or HSD17B11 or HSD17B8 or RDH14.
- 1.1067e-06 prot_Q9BPX1 [extracellular] + pmet_HMR_1098 [cytosol] -> 15-oxo-lipoxin A4 [cytosol] + H+ [cytosol] + NADPH [cytosol]. (No1), encoded by HSD17B14.
- 15-oxo-lipoxin A4 + H+ + NADPH -> pmet_HMR_1098_REV in the cytosol. (reversible) (arm), encoded by HSD17B14 or HSD3B7 or DHRS2 or HTATIP2 or RDH10 or CBR4 or CTBP1 or RDH13 or BDH2 or HSD11B1L or WWOX or ADH5 or HSD17B11 or HSD17B8 or RDH14.
- 1.5518e-06 prot_Q9BPX1 [extracellular] + pmet_HMR_1098_REV [cytosol] -> 13,14-dihydro-15-oxo-lipoxin A4 [cytosol] + NADP+ [cytosol]. (reversible) (No1), encoded by HSD17B14.
- 0.0015753 prot_Q9H2F3 [extracellular] + pmet_HMR_1098_REV [cytosol] -> 13,14-dihydro-15-oxo-lipoxin A4 [cytosol] + NADP+ [cytosol]. (reversible) (No2), encoded by HSD3B7.
- 1.5518e-06 prot_Q13268 [extracellular] + pmet_HMR_1098_REV [cytosol] -> 13,14-dihydro-15-oxo-lipoxin A4 [cytosol] + NADP+ [cytosol]. (reversible) (No3), encoded by DHRS2.
- 1.5518e-06 prot_Q9BUP3 [extracellular] + pmet_HMR_1098_REV [cytosol] -> 13,14-dihydro-15-oxo-lipoxin A4 [cytosol] + NADP+ [cytosol]. (reversible) (No4), encoded by HTATIP2.
- 0.50505 prot_Q8IZV5 [extracellular] + pmet_HMR_1098_REV [cytosol] -> 13,14-dihydro-15-oxo-lipoxin A4 [cytosol] + NADP+ [cytosol]. (reversible) (No5), encoded by RDH10.
- 1.5518e-06 prot_Q8N4T8 [extracellular] + pmet_HMR_1098_REV [cytosol] -> 13,14-dihydro-15-oxo-lipoxin A4 [cytosol] + NADP+ [cytosol]. (reversible) (No6), encoded by CBR4.
- 1.5518e-06 prot_Q13363 [extracellular] + pmet_HMR_1098_REV [cytosol] -> 13,14-dihydro-15-oxo-lipoxin A4 [cytosol] + NADP+ [cytosol]. (reversible) (No7), encoded by CTBP1.
- 1.5518e-06 prot_Q8NBN7 [extracellular] + pmet_HMR_1098_REV [cytosol] -> 13,14-dihydro-15-oxo-lipoxin A4 [cytosol] + NADP+ [cytosol]. (reversible) (No8), encoded by RDH13.
- 0.00054825 prot_Q9BUT1 [extracellular] + pmet_HMR_1098_REV [cytosol] -> 13,14-dihydro-15-oxo-lipoxin A4 [cytosol] + NADP+ [cytosol]. (reversible) (No9), encoded by BDH2.
- 1.5518e-06 prot_Q7Z5J1 [extracellular] + pmet_HMR_1098_REV [cytosol] -> 13,14-dihydro-15-oxo-lipoxin A4 [cytosol] + NADP+ [cytosol]. (reversible) (No10), encoded by HSD11B1L.
- 1.5518e-06 prot_Q9NZC7 [extracellular] + pmet_HMR_1098_REV [cytosol] -> 13,14-dihydro-15-oxo-lipoxin A4 [cytosol] + NADP+ [cytosol]. (reversible) (No11), encoded by WWOX.
- 5.7774e-08 prot_P11766 [extracellular] + pmet_HMR_1098_REV [cytosol] -> 13,14-dihydro-15-oxo-lipoxin A4 [cytosol] + NADP+ [cytosol]. (reversible) (No12), encoded by ADH5.
- 4.7893e-05 prot_Q8NBQ5 [extracellular] + pmet_HMR_1098_REV [cytosol] -> 13,14-dihydro-15-oxo-lipoxin A4 [cytosol] + NADP+ [cytosol]. (reversible) (No13), encoded by HSD17B11.
- 4.7893e-05 prot_Q92506 [extracellular] + pmet_HMR_1098_REV [cytosol] -> 13,14-dihydro-15-oxo-lipoxin A4 [cytosol] + NADP+ [cytosol]. (reversible) (No14), encoded by HSD17B8.
- 1.5518e-06 prot_Q9HBH5 [extracellular] + pmet_HMR_1098_REV [cytosol] -> 13,14-dihydro-15-oxo-lipoxin A4 [cytosol] + NADP+ [cytosol]. (reversible) (No15), encoded by RDH14.
- 0.0015753 prot_Q9H2F3 [extracellular] + pmet_HMR_1098 [cytosol] -> 15-oxo-lipoxin A4 [cytosol] + H+ [cytosol] + NADPH [cytosol]. (No2), encoded by HSD3B7.
- 1.1067e-06 prot_Q13268 [extracellular] + pmet_HMR_1098 [cytosol] -> 15-oxo-lipoxin A4 [cytosol] + H+ [cytosol] + NADPH [cytosol]. (No3), encoded by DHRS2.
- 1.1067e-06 prot_Q9BUP3 [extracellular] + pmet_HMR_1098 [cytosol] -> 15-oxo-lipoxin A4 [cytosol] + H+ [cytosol] + NADPH [cytosol]. (No4), encoded by HTATIP2.
- 0.15432 prot_Q8IZV5 [extracellular] + pmet_HMR_1098 [cytosol] -> 15-oxo-lipoxin A4 [cytosol] + H+ [cytosol] + NADPH [cytosol]. (No5), encoded by RDH10.
- 1.1067e-06 prot_Q8N4T8 [extracellular] + pmet_HMR_1098 [cytosol] -> 15-oxo-lipoxin A4 [cytosol] + H+ [cytosol] + NADPH [cytosol]. (No6), encoded by CBR4.
- 1.1067e-06 prot_Q13363 [extracellular] + pmet_HMR_1098 [cytosol] -> 15-oxo-lipoxin A4 [cytosol] + H+ [cytosol] + NADPH [cytosol]. (No7), encoded by CTBP1.
- 1.1067e-06 prot_Q8NBN7 [extracellular] + pmet_HMR_1098 [cytosol] -> 15-oxo-lipoxin A4 [cytosol] + H+ [cytosol] + NADPH [cytosol]. (No8), encoded by RDH13.
- 0.00054825 prot_Q9BUT1 [extracellular] + pmet_HMR_1098 [cytosol] -> 15-oxo-lipoxin A4 [cytosol] + H+ [cytosol] + NADPH [cytosol]. (No9), encoded by BDH2.
- 1.1067e-06 prot_Q7Z5J1 [extracellular] + pmet_HMR_1098 [cytosol] -> 15-oxo-lipoxin A4 [cytosol] + H+ [cytosol] + NADPH [cytosol]. (No10), encoded by HSD11B1L.
- 1.1067e-06 prot_Q9NZC7 [extracellular] + pmet_HMR_1098 [cytosol] -> 15-oxo-lipoxin A4 [cytosol] + H+ [cytosol] + NADPH [cytosol]. (No11), encoded by WWOX.
- 9.812e-07 prot_P11766 [extracellular] + pmet_HMR_1098 [cytosol] -> 15-oxo-lipoxin A4 [cytosol] + H+ [cytosol] + NADPH [cytosol]. (No12), encoded by ADH5.
- 4.7893e-05 prot_Q8NBQ5 [extracellular] + pmet_HMR_1098 [cytosol] -> 15-oxo-lipoxin A4 [cytosol] + H+ [cytosol] + NADPH [cytosol]. (No13), encoded by HSD17B11.
- 4.7893e-05 prot_Q92506 [extracellular] + pmet_HMR_1098 [cytosol] -> 15-oxo-lipoxin A4 [cytosol] + H+ [cytosol] + NADPH [cytosol]. (No14), encoded by HSD17B8.
- 1.1067e-06 prot_Q9HBH5 [extracellular] + pmet_HMR_1098 [cytosol] -> 15-oxo-lipoxin A4 [cytosol] + H+ [cytosol] + NADPH [cytosol]. (No15), encoded by RDH14.
- 12-oxo-10,11-dihydro-20-COOH-LTB4 + NADP+ -> pmet_HMR_1116 in the cytosol. (arm), encoded by DHRS4 or CBR1 or CBR3.
- 1.1431e-06 prot_Q9BTZ2 [extracellular] + pmet_HMR_1116 [cytosol] -> 12-oxo-20-carboxy-LTB4 [cytosol] + H+ [cytosol] + NADPH [cytosol]. (No1), encoded by DHRS4.
- 12-oxo-20-carboxy-LTB4 + H+ + NADPH -> pmet_HMR_1116_REV in the cytosol. (reversible) (arm), encoded by DHRS4 or CBR1 or CBR3.
- 1.5518e-06 prot_Q9BTZ2 [extracellular] + pmet_HMR_1116_REV [cytosol] -> 12-oxo-10,11-dihydro-20-COOH-LTB4 [cytosol] + NADP+ [cytosol]. (reversible) (No1), encoded by DHRS4.
- 1.5518e-06 prot_P16152 [extracellular] + pmet_HMR_1116_REV [cytosol] -> 12-oxo-10,11-dihydro-20-COOH-LTB4 [cytosol] + NADP+ [cytosol]. (reversible) (No2), encoded by CBR1.
- 1.5518e-06 prot_O75828 [extracellular] + pmet_HMR_1116_REV [cytosol] -> 12-oxo-10,11-dihydro-20-COOH-LTB4 [cytosol] + NADP+ [cytosol]. (reversible) (No3), encoded by CBR3.
- 1.1431e-06 prot_P16152 [extracellular] + pmet_HMR_1116 [cytosol] -> 12-oxo-20-carboxy-LTB4 [cytosol] + H+ [cytosol] + NADPH [cytosol]. (No2), encoded by CBR1.
- 1.1431e-06 prot_O75828 [extracellular] + pmet_HMR_1116 [cytosol] -> 12-oxo-20-carboxy-LTB4 [cytosol] + H+ [cytosol] + NADPH [cytosol]. (No3), encoded by CBR3.
- 12-oxo-10,11-dihydro-20-COOH-LTB4 + NADP+ -> pmet_HMR_1117 in the endoplasmic reticulum. (arm), encoded by DHRS4 or CBR1 or CBR3.
- 1.1431e-06 prot_Q9BTZ2 [extracellular] + pmet_HMR_1117 [endoplasmic reticulum] -> 12-oxo-20-carboxy-LTB4 [endoplasmic reticulum] + H+ [endoplasmic reticulum] + NADPH [endoplasmic reticulum]. (No1), encoded by DHRS4.
- 12-oxo-20-carboxy-LTB4 + H+ + NADPH -> pmet_HMR_1117_REV in the endoplasmic reticulum. (reversible) (arm), encoded by DHRS4 or CBR1 or CBR3.
- 1.5518e-06 prot_Q9BTZ2 [extracellular] + pmet_HMR_1117_REV [endoplasmic reticulum] -> 12-oxo-10,11-dihydro-20-COOH-LTB4 [endoplasmic reticulum] + NADP+ [endoplasmic reticulum]. (reversible) (No1), encoded by DHRS4.
- 1.5518e-06 prot_P16152 [extracellular] + pmet_HMR_1117_REV [endoplasmic reticulum] -> 12-oxo-10,11-dihydro-20-COOH-LTB4 [endoplasmic reticulum] + NADP+ [endoplasmic reticulum]. (reversible) (No2), encoded by CBR1.
- 1.5518e-06 prot_O75828 [extracellular] + pmet_HMR_1117_REV [endoplasmic reticulum] -> 12-oxo-10,11-dihydro-20-COOH-LTB4 [endoplasmic reticulum] + NADP+ [endoplasmic reticulum]. (reversible) (No3), encoded by CBR3.
- 1.1431e-06 prot_P16152 [extracellular] + pmet_HMR_1117 [endoplasmic reticulum] -> 12-oxo-20-carboxy-LTB4 [endoplasmic reticulum] + H+ [endoplasmic reticulum] + NADPH [endoplasmic reticulum]. (No2), encoded by CBR1.
- 1.1431e-06 prot_O75828 [extracellular] + pmet_HMR_1117 [endoplasmic reticulum] -> 12-oxo-20-carboxy-LTB4 [endoplasmic reticulum] + H+ [endoplasmic reticulum] + NADPH [endoplasmic reticulum]. (No3), encoded by CBR3.
- 20-OH-LTB4 + NAD+ -> pmet_HMR_1131 in the endoplasmic reticulum. (arm), encoded by ADHFE1 or ADH6 or ADH5.
- 0.0064977 prot_Q8IWW8 [extracellular] + pmet_HMR_1131 [endoplasmic reticulum] -> 20-oxo-LTB4 [endoplasmic reticulum] + H+ [endoplasmic reticulum] + NADH [endoplasmic reticulum]. (No1), encoded by ADHFE1.
- 20-oxo-LTB4 + H+ + NADH -> pmet_HMR_1131_REV in the endoplasmic reticulum. (reversible) (arm), encoded by ADHFE1 or ADH6 or ADH5.
- 0.0064977 prot_Q8IWW8 [extracellular] + pmet_HMR_1131_REV [endoplasmic reticulum] -> 20-OH-LTB4 [endoplasmic reticulum] + NAD+ [endoplasmic reticulum]. (reversible) (No1), encoded by ADHFE1.
- 3.1281e-05 prot_P28332 [extracellular] + pmet_HMR_1131_REV [endoplasmic reticulum] -> 20-OH-LTB4 [endoplasmic reticulum] + NAD+ [endoplasmic reticulum]. (reversible) (No2), encoded by ADH6.
- 5.4466e-07 prot_P11766 [extracellular] + pmet_HMR_1131_REV [endoplasmic reticulum] -> 20-OH-LTB4 [endoplasmic reticulum] + NAD+ [endoplasmic reticulum]. (reversible) (No3), encoded by ADH5.
- 20-oxo-LTB4 + H2O + NAD+ -> pmet_HMR_1134_REV in the endoplasmic reticulum. (reversible) (arm), encoded by ALDH3A2 or ALDH2 or ALDH1B1 or ALDH9A1 or ALDH7A1.
- 7.9365e-05 prot_P51648 [extracellular] + pmet_HMR_1134_REV [endoplasmic reticulum] -> 20-COOH-LTB4 [endoplasmic reticulum] + 2 H+ [endoplasmic reticulum] + NADH [endoplasmic reticulum]. (reversible) (No1), encoded by ALDH3A2.
- 20-COOH-LTB4 + 2 H+ + NADH -> pmet_HMR_1134 in the endoplasmic reticulum. (arm), encoded by ALDH3A2 or ALDH2 or ALDH1B1 or ALDH9A1 or ALDH7A1.
- 1.1574e-06 prot_P51648 [extracellular] + pmet_HMR_1134 [endoplasmic reticulum] -> 20-oxo-LTB4 [endoplasmic reticulum] + H2O [endoplasmic reticulum] + NAD+ [endoplasmic reticulum]. (No1), encoded by ALDH3A2.
- 1.1574e-06 prot_P05091 [extracellular] + pmet_HMR_1134 [endoplasmic reticulum] -> 20-oxo-LTB4 [endoplasmic reticulum] + H2O [endoplasmic reticulum] + NAD+ [endoplasmic reticulum]. (No2), encoded by ALDH2.
- 1.1574e-06 prot_P30837 [extracellular] + pmet_HMR_1134 [endoplasmic reticulum] -> 20-oxo-LTB4 [endoplasmic reticulum] + H2O [endoplasmic reticulum] + NAD+ [endoplasmic reticulum]. (No3), encoded by ALDH1B1.
- 1.1574e-06 prot_P49189 [extracellular] + pmet_HMR_1134 [endoplasmic reticulum] -> 20-oxo-LTB4 [endoplasmic reticulum] + H2O [endoplasmic reticulum] + NAD+ [endoplasmic reticulum]. (No4), encoded by ALDH9A1.
- 1.1574e-06 prot_P49419 [extracellular] + pmet_HMR_1134 [endoplasmic reticulum] -> 20-oxo-LTB4 [endoplasmic reticulum] + H2O [endoplasmic reticulum] + NAD+ [endoplasmic reticulum]. (No5), encoded by ALDH7A1.
- 20-COOH-LTB4 + ATP + CoA -> pmet_HMR_1250 in the endoplasmic reticulum. (arm), encoded by ACSL4 or ACSL3 or ACSL1.
- 0.0095785 prot_O60488 [extracellular] + pmet_HMR_1250 [endoplasmic reticulum] -> 20-CoA-20-oxo-LTB4 [endoplasmic reticulum] + AMP [endoplasmic reticulum] + PPi [endoplasmic reticulum]. (No1), encoded by ACSL4.
- 20-CoA-20-oxo-LTB4 + AMP + PPi -> pmet_HMR_1250_REV in the endoplasmic reticulum. (reversible) (arm), encoded by ACSL4 or ACSL3 or ACSL1.
- 0.00023148 prot_O60488 [extracellular] + pmet_HMR_1250_REV [endoplasmic reticulum] -> 20-COOH-LTB4 [endoplasmic reticulum] + ATP [endoplasmic reticulum] + CoA [endoplasmic reticulum]. (reversible) (No1), encoded by ACSL4.
- 0.00023148 prot_O95573 [extracellular] + pmet_HMR_1250_REV [endoplasmic reticulum] -> 20-COOH-LTB4 [endoplasmic reticulum] + ATP [endoplasmic reticulum] + CoA [endoplasmic reticulum]. (reversible) (No2), encoded by ACSL3.
- 0.00023148 prot_P33121 [extracellular] + pmet_HMR_1250_REV [endoplasmic reticulum] -> 20-COOH-LTB4 [endoplasmic reticulum] + ATP [endoplasmic reticulum] + CoA [endoplasmic reticulum]. (reversible) (No3), encoded by ACSL1.
- 0.0095785 prot_O95573 [extracellular] + pmet_HMR_1250 [endoplasmic reticulum] -> 20-CoA-20-oxo-LTB4 [endoplasmic reticulum] + AMP [endoplasmic reticulum] + PPi [endoplasmic reticulum]. (No2), encoded by ACSL3.
- 0.0095785 prot_P33121 [extracellular] + pmet_HMR_1250 [endoplasmic reticulum] -> 20-CoA-20-oxo-LTB4 [endoplasmic reticulum] + AMP [endoplasmic reticulum] + PPi [endoplasmic reticulum]. (No3), encoded by ACSL1.
- 7.9365e-05 prot_P05091 [extracellular] + pmet_HMR_1134_REV [endoplasmic reticulum] -> 20-COOH-LTB4 [endoplasmic reticulum] + 2 H+ [endoplasmic reticulum] + NADH [endoplasmic reticulum]. (reversible) (No2), encoded by ALDH2.
- 7.9365e-05 prot_P30837 [extracellular] + pmet_HMR_1134_REV [endoplasmic reticulum] -> 20-COOH-LTB4 [endoplasmic reticulum] + 2 H+ [endoplasmic reticulum] + NADH [endoplasmic reticulum]. (reversible) (No3), encoded by ALDH1B1.
- 7.9365e-05 prot_P49189 [extracellular] + pmet_HMR_1134_REV [endoplasmic reticulum] -> 20-COOH-LTB4 [endoplasmic reticulum] + 2 H+ [endoplasmic reticulum] + NADH [endoplasmic reticulum]. (reversible) (No4), encoded by ALDH9A1.
- 7.9365e-05 prot_P49419 [extracellular] + pmet_HMR_1134_REV [endoplasmic reticulum] -> 20-COOH-LTB4 [endoplasmic reticulum] + 2 H+ [endoplasmic reticulum] + NADH [endoplasmic reticulum]. (reversible) (No5), encoded by ALDH7A1.
- 0.00038742 prot_P28332 [extracellular] + pmet_HMR_1131 [endoplasmic reticulum] -> 20-oxo-LTB4 [endoplasmic reticulum] + H+ [endoplasmic reticulum] + NADH [endoplasmic reticulum]. (No2), encoded by ADH6.
- 1.5288e-07 prot_P11766 [extracellular] + pmet_HMR_1131 [endoplasmic reticulum] -> 20-oxo-LTB4 [endoplasmic reticulum] + H+ [endoplasmic reticulum] + NADH [endoplasmic reticulum]. (No3), encoded by ADH5.
- 5-oxo-6-trans-LTB4 + H+ + NADPH -> pmet_HMR_1146 in the cytosol. (arm), encoded by DHRS4 or CBR1 or CBR3.
- 1.5518e-06 prot_Q9BTZ2 [extracellular] + pmet_HMR_1146 [cytosol] -> 6-trans-LTB4 [cytosol] + NADP+ [cytosol]. (No1), encoded by DHRS4.
- 6-trans-LTB4 + NADP+ -> pmet_HMR_1146_REV in the cytosol. (reversible) (arm), encoded by DHRS4 or CBR1 or CBR3.
- 1.1431e-06 prot_Q9BTZ2 [extracellular] + pmet_HMR_1146_REV [cytosol] -> 5-oxo-6-trans-LTB4 [cytosol] + H+ [cytosol] + NADPH [cytosol]. (reversible) (No1), encoded by DHRS4.
- 5-oxo-6-trans-LTB4 + H+ + NADPH -> pmet_HMR_1149 in the cytosol. (arm), encoded by CYP1B1 or CYP2U1 or CYP2S1 or CYP3A7-CYP3A51P.
- 2.1786e-05 prot_Q16678 [extracellular] + pmet_HMR_1149 [cytosol] -> 6,7-dihydro-5-oxo-LTB4 [cytosol] + NADP+ [cytosol]. (No1), encoded by CYP1B1.
- 6,7-dihydro-5-oxo-LTB4 + H+ + NADPH -> pmet_HMR_1153 in the cytosol. (arm), encoded by CYP1B1 or CYP2U1 or CYP2S1 or CYP3A7-CYP3A51P.
- 2.1786e-05 prot_Q16678 [extracellular] + pmet_HMR_1153 [cytosol] -> 6,7-dihydro-LTB4 [cytosol] + NADP+ [cytosol]. (No1), encoded by CYP1B1.
- 6,7-dihydro-LTB4 + NADP+ -> pmet_HMR_1153_REV in the cytosol. (reversible) (arm), encoded by CYP1B1 or CYP2U1 or CYP2S1 or CYP3A7-CYP3A51P.
- 2.2694e-06 prot_Q16678 [extracellular] + pmet_HMR_1153_REV [cytosol] -> 6,7-dihydro-5-oxo-LTB4 [cytosol] + H+ [cytosol] + NADPH [cytosol]. (reversible) (No1), encoded by CYP1B1.
- 6,7-dihydro-5-oxo-LTB4 + NADP+ -> pmet_HMR_1149_REV in the cytosol. (reversible) (arm), encoded by CYP1B1 or CYP2U1 or CYP2S1 or CYP3A7-CYP3A51P.
- 2.2694e-06 prot_Q16678 [extracellular] + pmet_HMR_1149_REV [cytosol] -> 5-oxo-6-trans-LTB4 [cytosol] + H+ [cytosol] + NADPH [cytosol]. (reversible) (No1), encoded by CYP1B1.
- 2.2694e-06 prot_Q7Z449 [extracellular] + pmet_HMR_1149_REV [cytosol] -> 5-oxo-6-trans-LTB4 [cytosol] + H+ [cytosol] + NADPH [cytosol]. (reversible) (No2), encoded by CYP2U1.
- 2.2694e-06 prot_Q96SQ9 [extracellular] + pmet_HMR_1149_REV [cytosol] -> 5-oxo-6-trans-LTB4 [cytosol] + H+ [cytosol] + NADPH [cytosol]. (reversible) (No3), encoded by CYP2S1.
- 6,7-dihydro-5-oxo-LTB4 + ATP + CoA -> pmet_HMR_1157_REV in the cytosol. (reversible) (arm), encoded by ACSL4 or ACSL3 or ACSL1.
- 0.0095785 prot_O60488 [extracellular] + pmet_HMR_1157_REV [cytosol] -> 5-oxo-12(R)-hydroxy-eicosa-(8E,10E,14Z)-trienoyl-CoA [cytosol] + AMP [cytosol] + PPi [cytosol]. (reversible) (No1), encoded by ACSL4.
- 5-oxo-12(R)-hydroxy-eicosa-(8E,10E,14Z)-trienoyl-CoA + AMP + PPi -> pmet_HMR_1157 in the cytosol. (arm), encoded by ACSL4 or ACSL3 or ACSL1.
- 0.00023148 prot_O60488 [extracellular] + pmet_HMR_1157 [cytosol] -> 6,7-dihydro-5-oxo-LTB4 [cytosol] + ATP [cytosol] + CoA [cytosol]. (No1), encoded by ACSL4.
- 0.00023148 prot_O95573 [extracellular] + pmet_HMR_1157 [cytosol] -> 6,7-dihydro-5-oxo-LTB4 [cytosol] + ATP [cytosol] + CoA [cytosol]. (No2), encoded by ACSL3.
- 0.00023148 prot_P33121 [extracellular] + pmet_HMR_1157 [cytosol] -> 6,7-dihydro-5-oxo-LTB4 [cytosol] + ATP [cytosol] + CoA [cytosol]. (No3), encoded by ACSL1.
- 0.0095785 prot_O95573 [extracellular] + pmet_HMR_1157_REV [cytosol] -> 5-oxo-12(R)-hydroxy-eicosa-(8E,10E,14Z)-trienoyl-CoA [cytosol] + AMP [cytosol] + PPi [cytosol]. (reversible) (No2), encoded by ACSL3.
- 0.0095785 prot_P33121 [extracellular] + pmet_HMR_1157_REV [cytosol] -> 5-oxo-12(R)-hydroxy-eicosa-(8E,10E,14Z)-trienoyl-CoA [cytosol] + AMP [cytosol] + PPi [cytosol]. (reversible) (No3), encoded by ACSL1.
- 2.2694e-06 prot_Q7Z449 [extracellular] + pmet_HMR_1153_REV [cytosol] -> 6,7-dihydro-5-oxo-LTB4 [cytosol] + H+ [cytosol] + NADPH [cytosol]. (reversible) (No2), encoded by CYP2U1.
- 2.2694e-06 prot_Q96SQ9 [extracellular] + pmet_HMR_1153_REV [cytosol] -> 6,7-dihydro-5-oxo-LTB4 [cytosol] + H+ [cytosol] + NADPH [cytosol]. (reversible) (No3), encoded by CYP2S1.
- 2.1786e-05 prot_Q7Z449 [extracellular] + pmet_HMR_1153 [cytosol] -> 6,7-dihydro-LTB4 [cytosol] + NADP+ [cytosol]. (No2), encoded by CYP2U1.
- 2.1786e-05 prot_Q96SQ9 [extracellular] + pmet_HMR_1153 [cytosol] -> 6,7-dihydro-LTB4 [cytosol] + NADP+ [cytosol]. (No3), encoded by CYP2S1.
- 2.1786e-05 prot_Q7Z449 [extracellular] + pmet_HMR_1149 [cytosol] -> 6,7-dihydro-5-oxo-LTB4 [cytosol] + NADP+ [cytosol]. (No2), encoded by CYP2U1.
- 2.1786e-05 prot_Q96SQ9 [extracellular] + pmet_HMR_1149 [cytosol] -> 6,7-dihydro-5-oxo-LTB4 [cytosol] + NADP+ [cytosol]. (No3), encoded by CYP2S1.
- 1.1431e-06 prot_P16152 [extracellular] + pmet_HMR_1146_REV [cytosol] -> 5-oxo-6-trans-LTB4 [cytosol] + H+ [cytosol] + NADPH [cytosol]. (reversible) (No2), encoded by CBR1.
- 1.1431e-06 prot_O75828 [extracellular] + pmet_HMR_1146_REV [cytosol] -> 5-oxo-6-trans-LTB4 [cytosol] + H+ [cytosol] + NADPH [cytosol]. (reversible) (No3), encoded by CBR3.
- 1.5518e-06 prot_P16152 [extracellular] + pmet_HMR_1146 [cytosol] -> 6-trans-LTB4 [cytosol] + NADP+ [cytosol]. (No2), encoded by CBR1.
- 1.5518e-06 prot_O75828 [extracellular] + pmet_HMR_1146 [cytosol] -> 6-trans-LTB4 [cytosol] + NADP+ [cytosol]. (No3), encoded by CBR3.
- 5-oxo-6-trans-LTB4 + H+ + NADPH -> pmet_HMR_1147 in the mitochondria. (arm), encoded by DHRS4 or CBR1 or CBR3.
- 1.5518e-06 prot_Q9BTZ2 [extracellular] + pmet_HMR_1147 [mitochondria] -> 6-trans-LTB4 [mitochondria] + NADP+ [mitochondria]. (No1), encoded by DHRS4.
- 6-trans-LTB4 + NADP+ -> pmet_HMR_1147_REV in the mitochondria. (reversible) (arm), encoded by DHRS4 or CBR1 or CBR3.
- 1.1431e-06 prot_Q9BTZ2 [extracellular] + pmet_HMR_1147_REV [mitochondria] -> 5-oxo-6-trans-LTB4 [mitochondria] + H+ [mitochondria] + NADPH [mitochondria]. (reversible) (No1), encoded by DHRS4.
- 5-oxo-6-trans-LTB4 + H+ + NADPH -> pmet_HMR_1150 in the mitochondria. (arm), encoded by CYP1B1 or CYP2U1 or CYP2S1 or CYP3A7-CYP3A51P.
- 2.1786e-05 prot_Q16678 [extracellular] + pmet_HMR_1150 [mitochondria] -> 6,7-dihydro-5-oxo-LTB4 [mitochondria] + NADP+ [mitochondria]. (No1), encoded by CYP1B1.